One subsystem of MGYG000318321.gff (ParkinsonLab/ChickenGIT_modeling), a genome-scale metabolic model of an organism or community that the file does not name: 7 reactions and 3 genes.

- ATP + CoA + Acetate → H+ + AMP + PPi + Acetyl-CoA in the cytosol. Acetate:CoA ligase (AMP-forming) (EC 6.2.1.1), no gene assigned. KEGG R00235; MetaNetX MNXR95413.
- ATP + Acetate ⇌ ADP + Acetylphosphate in the cytosol. ATP:acetate phosphotransferase (EC 2.7.2.1), encoded by MGYG000318321_1_149189_147990. KEGG R00315; MetaNetX MNXR95269.
- ATP + Acetate → PPi + Acetyl adenylate in the cytosol. ATP:acetate adenylyltransferase (EC 6.2.1.1), no gene assigned. KEGG R00316; MetaNetX MNXR105307.
- CoA + Acetyl adenylate → H+ + AMP + Acetyl-CoA in the cytosol. acetyl adenylate:CoA acetyltransferase (EC 6.2.1.1), no gene assigned. KEGG R00236; MetaNetX MNXR105304.
- ATP + Formate + Tetrahydrofolate → ADP + Phosphate + 10-Formyltetrahydrofolate in the cytosol. Formate:tetrahydrofolate ligase (ADP-forming) (EC 6.3.4.3), encoded by MGYG000318321_3_5906_7555. KEGG R00943; MetaNetX MNXR99672.
- H2O + 5-10-Methenyltetrahydrofolate ⇌ H+ + 10-Formyltetrahydrofolate in the cytosol. 5,10-Methenyltetrahydrofolate 5-hydrolase(decyclizing) (EC 3.5.4.9), encoded by MGYG000318321_5_91186_92013. KEGG R01655; MetaNetX MNXR101748.
- NADP + 5-10-Methylenetetrahydrofolate ⇌ NADPH + 5-10-Methenyltetrahydrofolate in the cytosol. 5,10-methylenetetrahydrofolate:NADP+ oxidoreductase (EC 1.5.1.5), encoded by MGYG000318321_5_91186_92013. KEGG R01220; MetaNetX MNXR101749.

Genes: MGYG000318321_1_149189_147990, MGYG000318321_3_5906_7555, MGYG000318321_5_91186_92013

Subsystem: reductive glycine pathway of autotrophic CO2 fixation